AGORA2 Enterococcus faecalis ATCC 35038: Starch and sucrose metabolism
Organism: Enterococcus faecalis ATCC 35038
20 reactions and 22 genes.

1. 1,4-beta-D-Glucan glucohydrolase (BGLA), EC 3.2.1.21
   cellobiose + Water => 2 D-glucose  (cytosol)
   Genes: WMK_RS07925 or WP_010716955.1 or WMK_RS10760 or WMK_RS09275 or WMK_RS05025 or WMK_RS09250

2. D Glucose 1 phosphate D glucose 1 phosphate 6 phosphotransferase (G1PPT)
   2 D-Glucose 1-phosphate + proton <=> Alpha-D-Glucose 1,6-bisphosphate + D-glucose  (cytosol)
   Genes: WP_002397541.1

3. beta-glucosidase (methyl-alpha-D-glucoside) (MADGBG), EC 3.2.1.21
   Water + alpha-Methyl-D-glucoside <=> D-glucose + methanol  (cytosol)
   Genes: WMK_RS07925 or WP_010716955.1 or WMK_RS10760 or WMK_RS09275 or WMK_RS05025 or WMK_RS09250

4. beta-glucosidase (MBDGBG), EC 3.2.1.21
   Water + beta-Methylglucoside <=> D-glucose + methanol  (cytosol)
   Genes: WMK_RS07925 or WP_010716955.1 or WMK_RS10760 or WMK_RS09275 or WMK_RS05025 or WMK_RS09250

5. Maltose phosphorylase (MLTP4), EC 2.4.1.8
   Maltose + hydrogenphosphate <=> beta D-Glucose 1-phosphate + D-glucose  (cytosol)
   Genes: (WMK_RS07590 or WP_010716838.1) and unknown gene

6. alpha,alpha-Trehalose:orthophosphate beta-D-glucosyltransferase (TREGLUDR2), EC 2.4.1.64
   hydrogenphosphate + Trehalose <=> beta D-Glucose 1-phosphate + D-glucose  (cytosol)
   Genes: unknown gene and (WMK_RS07590 or WP_010716838.1)

7. Sucrose:sucrose 1F-beta-D-fructosyltransferase (S1FBFRCTSLT)
   2 Sucrose <=> 1F-beta-D-Fructosylsucrose + D-glucose  (cytosol)
   Genes: WP_002356538.1 or WMK_RS15095

8. Maltodextrin glucosidase (dextrin) (DEXTRINASE), EC 3.2.1.20
   Dextrin + 5 Water => 6 D-glucose  (cytosol)
   Genes: WP_002398238.1

9. beta-fructofuranosidase (FFSD), EC 3.2.1.26
   Water + Sucrose 6-phosphate => D-Fructose + D-Glucose 6-phosphate  (cytosol)

10. trehalose 6-phosphate:phosphate b-D-glucosyltransferase (TRE6PPGT), EC 2.4.1.216
   hydrogenphosphate + alpha,alpha-Trehalose 6-phosphate <=> D-Glucose 1-phosphate + D-Glucose 6-phosphate  (cytosol)
   Genes: WMK_RS17215

11. 3 phospho D glyceroyl phosphate alpha D glucose 1 phosphate 6 phosphotransferase (G16BPSi)
   3-Phospho-D-glyceroyl phosphate + D-Glucose 1-phosphate => 3-Phospho-D-glycerate + Alpha-D-Glucose 1,6-bisphosphate  (cytosol)
   Genes: WMK_RS08050

12. Isomaltose 6-alpha-D-glucanohydrolase (ISOMALT), EC 3.2.1.10
   Water + Isomaltose, Brachiose => 2 D-glucose  (cytosol)
   Genes: WP_002398238.1

13. maltose-6-phosphate hydrolase (MALT6PH), EC 3.2.1.122
   Water + Maltose 6-phosphate => D-Glucose 6-phosphate + D-glucose  (cytosol)

14. Maltodextrin glucosidase (maltoheptaose) (MLTG5), EC 3.2.1.1
   Water + maltoheptaose => D-glucose + Maltohexaose  (cytosol)
   Genes: WP_002398238.1

15. Maltodextrin glucosidase (maltohexaose) (MLTG4), EC 3.2.1.1
   Water + Maltohexaose => D-glucose + maltopentaose  (cytosol)
   Genes: WP_002398238.1

16. Maltodextrin glucosidase (maltopentaose) (MLTG3), EC 3.2.1.1
   Water + maltopentaose => D-glucose + Maltotetraose  (cytosol)
   Genes: WP_002398238.1

17. Maltodextrin glucosidase (maltotetraose) (MLTG2), EC 3.2.1.1
   Water + Maltotetraose => D-glucose + maltotriose  (cytosol)
   Genes: WP_002398238.1

18. Maltodextrin Glucosidase (Maltotriose) (MLTG1), EC 3.2.1.20
   Water + maltotriose => D-glucose + Maltose  (cytosol)
   Genes: WP_002398238.1

19. Alpha-Glucosidase (MALT), EC 3.2.1.20
   Water + Maltose => 2 D-glucose  (cytosol)
   Genes: WP_002398238.1 or (WMK_RS09850 or WP_002390639.1) or WMK_RS11795 or WP_002398332.1

20. maltose O-acetyltransferase (MALTATr), EC 2.3.1.79
   Acetyl-CoA + Maltose <=> Acetyl-maltose + Coenzyme A  (cytosol)
   Genes: WMK_RS08230 or WP_002363448.1 or WMK_RS16345 or WMK_RS04915